Stickland Reaction in an organism or community that the file does not name
Subsystem of GCF_964249425.1 (pascalaldo/bigg_models_data), a genome-scale metabolic model of an organism or community that the file does not name. It holds 3 reactions and 3 genes.
The model file names no subsystems; reactions are grouped by the subsystem or pathway that their identifiers have in BiGG, VMH, KEGG or MetaCyc, so a group may be only a fragment of its pathway.

1. D-alanine transaminase (ALATA_D), EC 2.6.1.21
   2-Oxoglutarate + D-Alanine ⇌ D-Glutamate + Pyruvate  (cytosol)
   Genes: CLOINNGCF_964249425_17670 or CLOINNGCF_964249425_19505

2. OIVD2E
   (S)-3-Methyl-2-oxopentanoate + CoA + 4 H+ + NAD+ → CO2 + 2-methylbutanoyl-CoA + NADH  (cytosol)

3. SR5
   Glycine betaine + Phosphate + Reduced thioredoxin + H+ → Acetyl phosphate + H2O + Trimethylamine + Oxidized thioredoxin  (cytosol)
   Genes: CLOINNGCF_964249425_11940